Parageobacillus_toebii_MAG_01_testmultiplegenomes (TheMEMOLab/SalmonMicrobialGenomeAtlas_SMGA): Folate metabolism
Organism: Parageobacillus toebii
15 reactions and 13 genes.

- 7,8-dihydroneopterin 3-triphosphate(4-) + 3 H2O => Dihydroneopterin + 2 H+ + 3 phosphate in the cytosol. alkaline phosphatase (Dihydroneopterin) (EC 3.1.3.1), encoded by Parageobacillus_toebii_MAG_01__testmultiplegenomes.RAST.CDS.24 or Parageobacillus_toebii_MAG_01__testmultiplegenomes.RAST.CDS.1664.
- 7,8-Dihydrofolate + NADP+ <=> Folate + NADPH in the cytosol. dihydrofolate reductase, encoded by Parageobacillus_toebii_MAG_01__testmultiplegenomes.RAST.CDS.804.
- 7,8-Dihydrofolate + H+ + NADPH <=> NADP+ + 5,6,7,8-Tetrahydrofolate in the cytosol. Dihydrofolate Reductase (EC 1.5.1.3), encoded by Parageobacillus_toebii_MAG_01__testmultiplegenomes.RAST.CDS.804.
- ATP + Formate + 5,6,7,8-Tetrahydrofolate => 10-Formyltetrahydrofolate + ADP + phosphate in the cytosol. Formate-Tetrahydrofolate Ligase, encoded by Parageobacillus_toebii_MAG_01__testmultiplegenomes.RAST.CDS.1463 or Parageobacillus_toebii_MAG_01__testmultiplegenomes.RAST.CDS.1462.
- H2O + 5,10-Methenyltetrahydrofolate <=> 10-Formyltetrahydrofolate + H+ in the cytosol. Methenyltetrahydrofolate Cyclohydrolase (EC 1.5.1.15, 3.5.4.9), encoded by Parageobacillus_toebii_MAG_01__testmultiplegenomes.RAST.CDS.2065.
- 2-Amino-4-hydroxy-6-hydroxymethyl-7,8-dihydropteridine + 4-Aminobenzoate => Dihydropteroate + H2O in the cytosol. dihydropteroate synthase, encoded by Parageobacillus_toebii_MAG_01__testmultiplegenomes.RAST.CDS.1729.
- 5-formyltetrahydrofolate(2-) + ATP => ADP + 5,10-Methenyltetrahydrofolate + phosphate in the cytosol. 5-Formethyltetrahydrofolate Cyclo-Ligase (EC 6.3.3.2), encoded by Parageobacillus_toebii_MAG_01__testmultiplegenomes.RAST.CDS.387.
- 5,10-Methylenetetrahydrofolate + NADP+ <=> 5,10-Methenyltetrahydrofolate + NADPH in the cytosol. Methylenetetrahydrofolate Dehydrogenase (NADP) (EC 1.5.1.5), encoded by Parageobacillus_toebii_MAG_01__testmultiplegenomes.RAST.CDS.2065.
- 2-Amino-4-hydroxy-6-hydroxymethyl-7,8-dihydropteridine + ATP => 2-Amino-4-hydroxy-6-hydroxymethyl-7,8-dihydropteridine diphosphate + AMP + H+ in the cytosol. 2-amino-4-hydroxy-6-hydroxymethyldihydropteridine diphosphokinase, encoded by Parageobacillus_toebii_MAG_01__testmultiplegenomes.RAST.CDS.1729.
- 2-Amino-4-hydroxy-6-hydroxymethyl-7,8-dihydropteridine diphosphate + 4-Aminobenzoate => Dihydropteroate + Diphosphate in the cytosol. dihydropteroate synthase (EC 2.5.1.15), encoded by Parageobacillus_toebii_MAG_01__testmultiplegenomes.RAST.CDS.1729.
- 5-Methyltetrahydrofolate + NADP+ <=> 2 H+ + 5,10-Methylenetetrahydrofolate + NADPH in the cytosol. methylenetetrahydrofolate reductase NADPH2, encoded by Parageobacillus_toebii_MAG_01__testmultiplegenomes.RAST.CDS.970.
- GTP + H2O => Formamidopyrimidine nucleoside triphosphate in the cytosol. GTP 7, 8-8, 9-Dihydrolase (EC 3.5.4.16), encoded by Parageobacillus_toebii_MAG_01__testmultiplegenomes.RAST.CDS.2089.
- Formamidopyrimidine nucleoside triphosphate + H2O => 2,5-Diaminopyrimidine nucleoside triphosphate + Formate + H+ in the cytosol. Formamidopyrimidine Nucleoside Triphosphate 7, 8-8, 9-Dihydrolase (EC 3.5.4.16), encoded by Parageobacillus_toebii_MAG_01__testmultiplegenomes.RAST.CDS.2089.
- 2,5-Diaminopyrimidine nucleoside triphosphate => 2,5-Diamino-6-(5-triphosphoryl-3,4-trihydroxy-2-oxopentyl)- amino-4-oxopyrimidine in the cytosol. GTP 7, 8-8, 9-Dihydrolase (EC 3.5.4.16), encoded by Parageobacillus_toebii_MAG_01__testmultiplegenomes.RAST.CDS.2089 or (Parageobacillus_toebii_MAG_01__testmultiplegenomes.RAST.CDS.725 or Parageobacillus_toebii_MAG_01__testmultiplegenomes.RAST.CDS.981).
- 7,8-dihydroneopterin 3-triphosphate(4-) + H2O => 2,5-Diamino-6-(5-triphosphoryl-3,4-trihydroxy-2-oxopentyl)- amino-4-oxopyrimidine in the cytosol. 2-Amino-4-Hydroxy-6- (Erythro-1, 2, 3-Trihydroxypropyl) Dihydropteridine Triphosphate 7, 8-8, 9-Dihydrolase (EC 3.5.4.16), encoded by Parageobacillus_toebii_MAG_01__testmultiplegenomes.RAST.CDS.1002 or Parageobacillus_toebii_MAG_01__testmultiplegenomes.RAST.CDS.2089.

Genes: Parageobacillus_toebii_MAG_01__testmultiplegenomes.RAST.CDS.24, Parageobacillus_toebii_MAG_01__testmultiplegenomes.RAST.CDS.1664, Parageobacillus_toebii_MAG_01__testmultiplegenomes.RAST.CDS.804, Parageobacillus_toebii_MAG_01__testmultiplegenomes.RAST.CDS.1729, Parageobacillus_toebii_MAG_01__testmultiplegenomes.RAST.CDS.387, Parageobacillus_toebii_MAG_01__testmultiplegenomes.RAST.CDS.1463, Parageobacillus_toebii_MAG_01__testmultiplegenomes.RAST.CDS.1462, Parageobacillus_toebii_MAG_01__testmultiplegenomes.RAST.CDS.970, Parageobacillus_toebii_MAG_01__testmultiplegenomes.RAST.CDS.2065, Parageobacillus_toebii_MAG_01__testmultiplegenomes.RAST.CDS.2089, Parageobacillus_toebii_MAG_01__testmultiplegenomes.RAST.CDS.1002, Parageobacillus_toebii_MAG_01__testmultiplegenomes.RAST.CDS.725, Parageobacillus_toebii_MAG_01__testmultiplegenomes.RAST.CDS.981